SRR9220187.asm1 (Gibbons-Lab/2021_microbiome_course_data): Starch and sucrose metabolism
Organism: an organism or community that the file does not name
7 reactions and 9 genes.
The model file names no subsystems; reactions are grouped by the subsystem or pathway that their identifiers have in BiGG, VMH, KEGG or MetaCyc, so a group may be only a fragment of its pathway.

- Cellobiose 6 phosphate C12H21O14P + H2O => D-Glucose 6-phosphate + D-Glucose + 2 H+ in the cytosol. 6PHBG_2, encoded by k141_52_56 or k141_52_57.
- H2O + Maltose 6'-phosphate <=> D-Glucose 6-phosphate + D-Glucose in the cytosol. Maltose 6  phosphate glucosidase (EC 3.2.1.122), encoded by k141_52_56 or k141_52_57.
- Cellobiose + H2O <=> 2 D-Glucose in the cytosol. Beta-glucosidase (EC 3.2.1.21, 3.2.1.74), encoded by k141_110_15 or k141_41_7.
- H2O + Maltose => 2 D-Glucose in the cytosol. Alpha glucosidase (EC 3.2.1.20), encoded by k141_154_11 or k141_181_26.
- Maltose + Phosphate => Beta D Glucose 1 phosphate + D-Glucose in the cytosol. Maltose phosphorylase (EC 2.4.1.8), encoded by k141_130_5.
- Beta D Glucose 1 phosphate => D-Glucose 6-phosphate in the cytosol. PGMT_2, encoded by k141_130_6.
- Maltose + Phosphate => H2O + Maltose 6'-phosphate in the cytosol. MNXR86162, encoded by k141_157_13.